Metabolic pathways - Anaeromyxobacter dehalogenans 2CP-1 (part 2 of 7)
KEGG pathway acp01100
Organism: Anaeromyxobacter dehalogenans 2CP-1 (Prokaryotes > Bacteria > Myxococcota > Anaeromyxobacter)
The steps and any description are KEGG's general ones. This genome's genes are matched to them by orthology.

## Lysine biosynthesis, succinyl-DAP pathway, aspartate => lysine (module M00016, complete in this genome)
(6) N-Succinyl-2-L-amino-6-oxoheptanedioate <=> N-Succinyl-LL-2,6-diaminoheptanedioate. N-Succinyl-LL-2,6-diaminoheptanedioate + 2-Oxoglutarate <=> N-Succinyl-2-L-amino-6-oxoheptanedioate + L-Glutamate (R04475, EC 2.6.1.17). Catalysed by acetylornithine/N-succinyldiaminopimelate aminotransferase: A2cp1_2878; N-succinyldiaminopimelate aminotransferase: A2cp1_3276.
(7) N-Succinyl-LL-2,6-diaminoheptanedioate <=> LL-2,6-Diaminoheptanedioate. N-Succinyl-LL-2,6-diaminoheptanedioate + H2O <=> Succinate + LL-2,6-Diaminoheptanedioate (R02734, EC 3.5.1.18). Catalysed by succinyl-diaminopimelate desuccinylase: A2cp1_3969.
(8) LL-2,6-Diaminoheptanedioate <=> meso-2,6-Diaminoheptanedioate (R02735, EC 5.1.1.7). Catalysed by diaminopimelate epimerase: A2cp1_0597.
(9) meso-2,6-Diaminoheptanedioate <=> L-Lysine. meso-2,6-Diaminoheptanedioate <=> L-Lysine + CO2 (R00451, EC 4.1.1.20). Catalysed by diaminopimelate decarboxylase: A2cp1_4218.

## Siroheme biosynthesis, glutamyl-tRNA => siroheme (module M00846, complete in this genome)
(1) L-Glutamyl-tRNA(Glu) <=> (S)-4-Amino-5-oxopentanoate. Reaction R04109 (A2cp1_1459, A2cp1_1969), as in step 2 of module M00121.
(2) (S)-4-Amino-5-oxopentanoate <=> 5-Aminolevulinate. Reaction R02272 (A2cp1_4499), as in step 3 of module M00121.
(3) 5-Aminolevulinate <=> Porphobilinogen. Reaction R00036 (A2cp1_1503), as in step 4 of module M00121.
(4) Porphobilinogen <=> Hydroxymethylbilane. Reaction R00084 (A2cp1_1460), as in step 5 of module M00121.
(5) Hydroxymethylbilane <=> Uroporphyrinogen III. Reaction R03165 (A2cp1_1461), as in step 6 of module M00121.
(6) Uroporphyrinogen III <=> Precorrin 2. 2 S-Adenosyl-L-methionine + Uroporphyrinogen III <=> 2 S-Adenosyl-L-homocysteine + Precorrin 2 (R03194, EC 2.1.1.107). Catalysed by uroporphyrin-III C-methyltransferase / precorrin-2 dehydrogenase / sirohydrochlorin ferrochelatase: A2cp1_3345.
(7) Precorrin 2 <=> Sirohydrochlorin. Precorrin 2 + NAD+ <=> Sirohydrochlorin + NADH + H+ (R03947, EC 1.3.1.76). Catalysed by uroporphyrin-III C-methyltransferase / precorrin-2 dehydrogenase / sirohydrochlorin ferrochelatase: A2cp1_3345.
(8) Sirohydrochlorin <=> Siroheme. Siroheme + 2 H+ <=> Fe2+ + Sirohydrochlorin (R02864, EC 4.99.1.4). Catalysed by uroporphyrin-III C-methyltransferase / precorrin-2 dehydrogenase / sirohydrochlorin ferrochelatase: A2cp1_3345.

## PreQ1 biosynthesis, GTP => 7-Aminomethyl-7-deazaguanine (module M00988, complete in this genome)
(1) GTP <=> Formamidopyrimidine nucleoside triphosphate. GTP + H2O <=> Formamidopyrimidine nucleoside triphosphate (R00428, EC 3.5.4.16). Catalysed by GTP cyclohydrolase IA: A2cp1_1998.
(2) Formamidopyrimidine nucleoside triphosphate <=> 2,5-Diaminopyrimidine nucleoside triphosphate. Formamidopyrimidine nucleoside triphosphate + H2O <=> 2,5-Diaminopyrimidine nucleoside triphosphate + Formate (R05046, EC 3.5.4.16). Catalysed by GTP cyclohydrolase IA: A2cp1_1998.
(3) 2,5-Diaminopyrimidine nucleoside triphosphate <=> 2,5-Diamino-6-(5'-triphosphoryl-3',4'-trihydroxy-2'-oxopentyl)-amino-4-oxopyrimidine (R05048, EC 3.5.4.16). Catalysed by GTP cyclohydrolase IA: A2cp1_1998.
(4) 2,5-Diamino-6-(5'-triphosphoryl-3',4'-trihydroxy-2'-oxopentyl)-amino-4-oxopyrimidine <=> 7,8-Dihydroneopterin 3'-triphosphate. 7,8-Dihydroneopterin 3'-triphosphate + H2O <=> 2,5-Diamino-6-(5'-triphosphoryl-3',4'-trihydroxy-2'-oxopentyl)-amino-4-oxopyrimidine (R04639, EC 3.5.4.16). Catalysed by GTP cyclohydrolase IA: A2cp1_1998.
(5) 7,8-Dihydroneopterin 3'-triphosphate <=> 6-Carboxy-5,6,7,8-tetrahydropterin. 7,8-Dihydroneopterin 3'-triphosphate + H2O <=> 6-Carboxy-5,6,7,8-tetrahydropterin + Acetaldehyde + Triphosphate (R09959, EC 4.1.2.50). Catalysed by 6-pyruvoyltetrahydropterin/6-carboxytetrahydropterin synthase: A2cp1_1437, A2cp1_1997.
(6) 6-Carboxy-5,6,7,8-tetrahydropterin <=> 7-Carboxy-7-carbaguanine. 6-Carboxy-5,6,7,8-tetrahydropterin <=> 7-Carboxy-7-carbaguanine + Ammonia (R10002, EC 4.3.99.3). Catalysed by 7-carboxy-7-deazaguanine synthase: A2cp1_2658.
(7) 7-Carboxy-7-carbaguanine <=> 7-Cyano-7-carbaguanine. 2 ATP + Ammonia + 7-Carboxy-7-carbaguanine <=> 2 AMP + 2 Diphosphate + 7-Cyano-7-carbaguanine (R09978, EC 6.3.4.20). Catalysed by 7-cyano-7-deazaguanine synthase: A2cp1_3942.
(8) 7-Cyano-7-carbaguanine <=> 7-Aminomethyl-7-carbaguanine. 7-Aminomethyl-7-carbaguanine + 2 NADP+ <=> 7-Cyano-7-carbaguanine + 2 NADPH + 2 H+ (R07605, EC 1.7.1.13). Catalysed by 7-cyano-7-deazaguanine reductase: A2cp1_4244.

## UDP-MurNAc biosynthesis, Fru-6P => UDP-MurNAc (module M00995, complete in this genome)
(1) D-Fructose 6-phosphate <=> D-Glucosamine 6-phosphate. L-Glutamine + D-Fructose 6-phosphate <=> L-Glutamate + D-Glucosamine 6-phosphate (R00768, EC 2.6.1.16). Catalysed by glutamine---fructose-6-phosphate transaminase (isomerizing): A2cp1_4102.
(2) D-Glucosamine 6-phosphate <=> alpha-D-Glucosamine 1-phosphate. alpha-D-Glucosamine 1-phosphate <=> D-Glucosamine 6-phosphate (R02060, EC 5.4.2.10). Catalysed by phosphoglucosamine mutase: A2cp1_2456.
(3) alpha-D-Glucosamine 1-phosphate <=> N-Acetyl-alpha-D-glucosamine 1-phosphate. Acetyl-CoA + alpha-D-Glucosamine 1-phosphate <=> CoA + N-Acetyl-alpha-D-glucosamine 1-phosphate (R05332, EC 2.3.1.157). Catalysed by bifunctional UDP-N-acetylglucosamine pyrophosphorylase / glucosamine-1-phosphate N-acetyltransferase: A2cp1_4101.
(4) N-Acetyl-alpha-D-glucosamine 1-phosphate <=> UDP-N-acetyl-alpha-D-glucosamine. UTP + N-Acetyl-alpha-D-glucosamine 1-phosphate <=> Diphosphate + UDP-N-acetyl-alpha-D-glucosamine (R00416, EC 2.7.7.23). Catalysed by bifunctional UDP-N-acetylglucosamine pyrophosphorylase / glucosamine-1-phosphate N-acetyltransferase: A2cp1_4101.
(5) UDP-N-acetyl-alpha-D-glucosamine <=> UDP-N-acetyl-3-(1-carboxyvinyl)-D-glucosamine. Phosphoenolpyruvate + UDP-N-acetyl-alpha-D-glucosamine <=> UDP-N-acetyl-3-(1-carboxyvinyl)-D-glucosamine + Orthophosphate (R00660, EC 2.5.1.7). Catalysed by UDP-N-acetylglucosamine 1-carboxyvinyltransferase: A2cp1_0394.
(6) UDP-N-acetyl-3-(1-carboxyvinyl)-D-glucosamine <=> UDP-N-acetylmuramate. UDP-N-acetylmuramate + NAD+ <=> UDP-N-acetyl-3-(1-carboxyvinyl)-D-glucosamine + NADH + H+ (R03191, EC 1.3.1.98). Catalysed by UDP-N-acetylmuramate dehydrogenase: A2cp1_3913. Alternatively: UDP-N-acetylmuramate + NADP+ <=> UDP-N-acetyl-3-(1-carboxyvinyl)-D-glucosamine + NADPH + H+ (R03192, EC 1.3.1.98). Catalysed by UDP-N-acetylmuramate dehydrogenase: A2cp1_3913.

## Tryptophan biosynthesis, chorismate => tryptophan (module M00023, complete in this genome)
(1) Chorismate <=> Anthranilate. Chorismate + Ammonia <=> Anthranilate + Pyruvate + H2O (R00985, EC 4.1.3.27). Catalysed by anthranilate synthase component I: A2cp1_4195; anthranilate synthase component II: A2cp1_4196. Alternatively: Chorismate + L-Glutamine <=> Anthranilate + Pyruvate + L-Glutamate (R00986, EC 4.1.3.27). Catalysed by anthranilate synthase component I: A2cp1_4195; anthranilate synthase component II: A2cp1_4196.
(2) Anthranilate <=> N-(5-Phospho-D-ribosyl)anthranilate. N-(5-Phospho-D-ribosyl)anthranilate + Diphosphate <=> Anthranilate + 5-Phospho-alpha-D-ribose 1-diphosphate (R01073, EC 2.4.2.18). Catalysed by anthranilate phosphoribosyltransferase: A2cp1_4197.
(3) N-(5-Phospho-D-ribosyl)anthranilate <=> 1-(2-Carboxyphenylamino)-1-deoxy-D-ribulose 5-phosphate (R03509, EC 5.3.1.24). Catalysed by phosphoribosylanthranilate isomerase: A2cp1_4199.
(4) 1-(2-Carboxyphenylamino)-1-deoxy-D-ribulose 5-phosphate <=> Indoleglycerol phosphate. 1-(2-Carboxyphenylamino)-1-deoxy-D-ribulose 5-phosphate <=> Indoleglycerol phosphate + CO2 + H2O (R03508, EC 4.1.1.48). Catalysed by indole-3-glycerol phosphate synthase: A2cp1_4198.
(5) Indoleglycerol phosphate <=> L-Tryptophan. L-Serine + Indoleglycerol phosphate <=> L-Tryptophan + D-Glyceraldehyde 3-phosphate + H2O (R02722, EC 4.2.1.20). Catalysed by tryptophan synthase alpha chain: A2cp1_4201; tryptophan synthase beta chain: A2cp1_4200; tryptophan synthase beta chain: A2cp1_3889.

## Ornithine biosynthesis, glutamate => ornithine (module M00028, complete in this genome)
(1) L-Glutamate <=> N-Acetyl-L-glutamate. Acetyl-CoA + L-Glutamate <=> CoA + N-Acetyl-L-glutamate (R00259, EC 2.3.1.1). Catalysed by amino-acid N-acetyltransferase: A2cp1_1084; glutamate N-acetyltransferase / amino-acid N-acetyltransferase: A2cp1_0614, A2cp1_1286.
(2) N-Acetyl-L-glutamate <=> N-Acetyl-L-glutamate 5-phosphate. ATP + N-Acetyl-L-glutamate <=> ADP + N-Acetyl-L-glutamate 5-phosphate (R02649, EC 2.7.2.8). Catalysed by acetylglutamate kinase: A2cp1_0192.
(3) N-Acetyl-L-glutamate 5-phosphate <=> N-Acetyl-L-glutamate 5-semialdehyde. N-Acetyl-L-glutamate 5-semialdehyde + Orthophosphate + NADP+ <=> N-Acetyl-L-glutamate 5-phosphate + NADPH + H+ (R03443, EC 1.2.1.38). Catalysed by N-acetyl-gamma-glutamyl-phosphate reductase: A2cp1_0615.
(4) N-Acetyl-L-glutamate 5-semialdehyde <=> N-Acetylornithine. N-Acetylornithine + 2-Oxoglutarate <=> N-Acetyl-L-glutamate 5-semialdehyde + L-Glutamate (R02283, EC 2.6.1.11). Catalysed by acetylornithine/N-succinyldiaminopimelate aminotransferase: A2cp1_2878.
(5) N-Acetylornithine <=> L-Ornithine. N-Acetylornithine + H2O <=> Acetate + L-Ornithine (R00669, EC 3.5.1.16). Catalysed by acetylornithine deacetylase: A2cp1_0595. Alternatively: N-Acetylornithine + L-Glutamate <=> L-Ornithine + N-Acetyl-L-glutamate (R02282, EC 2.3.1.35). Catalysed by glutamate N-acetyltransferase / amino-acid N-acetyltransferase: A2cp1_0614, A2cp1_1286.

## Glyoxylate cycle (module M00012, complete in this genome)
(1) Acetyl-CoA + Oxaloacetate <=> Citrate. Reaction R00351 (A2cp1_3811), as in step 1 of module M00009.
(2) Citrate <=> cis-Aconitate. Reaction R01325 (A2cp1_3806, A2cp1_1341), as in step 2 of module M00009.
(3) cis-Aconitate <=> Isocitrate. Reaction R01900 (A2cp1_3806, A2cp1_1341), as in step 2 of module M00009.
(4) Isocitrate <=> Glyoxylate. Isocitrate <=> Succinate + Glyoxylate (R00479, EC 4.1.3.1). Catalysed by isocitrate/methylisocitrate lyase: A2cp1_1726.
(5) Acetyl-CoA + Glyoxylate <=> (S)-Malate. (S)-Malate + CoA <=> Acetyl-CoA + H2O + Glyoxylate (R00472, EC 2.3.3.9). Catalysed by malate synthase: A2cp1_3198, A2cp1_4047.
(6) (S)-Malate <=> Oxaloacetate. Reaction R00342 (A2cp1_1722, A2cp1_2322), as in step 10 of module M00009.

## NAD biosynthesis, aspartate => quinolinate => NAD (module M00115, complete in this genome)
(1) L-Aspartate <=> Iminoaspartate. L-Aspartate + Oxygen <=> Iminoaspartate + Hydrogen peroxide (R00481, EC 1.4.3.16). Catalysed by L-aspartate oxidase: A2cp1_3706.
(2) Iminoaspartate <=> Quinolinate. Quinolinate + 2 H2O + Orthophosphate <=> Iminoaspartate + Glycerone phosphate (R04292, EC 2.5.1.72). Catalysed by quinolinate synthase: A2cp1_3491.
(3) Quinolinate <=> Nicotinate D-ribonucleotide. Nicotinate D-ribonucleotide + Diphosphate + CO2 <=> Quinolinate + 5-Phospho-alpha-D-ribose 1-diphosphate (R03348, EC 2.4.2.19). Catalysed by nicotinate-nucleotide pyrophosphorylase (carboxylating): A2cp1_1570.
(4) Nicotinate D-ribonucleotide <=> Deamino-NAD+. ATP + Nicotinate D-ribonucleotide <=> Diphosphate + Deamino-NAD+ (R03005, EC 2.7.7.18). Catalysed by nicotinate-nucleotide adenylyltransferase: A2cp1_1549.
(5) Deamino-NAD+ <=> NAD+. ATP + Deamino-NAD+ + Ammonia <=> AMP + Diphosphate + NAD+ (R00189, EC 6.3.1.5). Catalysed by NAD+ synthase: A2cp1_2957. Alternatively: ATP + Deamino-NAD+ + L-Glutamine + H2O <=> AMP + Diphosphate + NAD+ + L-Glutamate (R00257, EC 6.3.5.1). Catalysed by NAD+ synthase (glutamine-hydrolysing): A2cp1_0307.

## Threonine biosynthesis, aspartate => homoserine => threonine (module M00018, complete in this genome)
(1) L-Aspartate <=> 4-Phospho-L-aspartate. Reaction R00480 (A2cp1_2115, A2cp1_3729), as in step 1 of module M00016.
(2) 4-Phospho-L-aspartate <=> L-Aspartate 4-semialdehyde. Reaction R02291 (A2cp1_0411, A2cp1_3718), as in step 2 of module M00016.
(3) L-Aspartate 4-semialdehyde <=> L-Homoserine. L-Homoserine + NAD+ <=> L-Aspartate 4-semialdehyde + NADH + H+ (R01773, EC 1.1.1.3). Catalysed by homoserine dehydrogenase: A2cp1_2310, A2cp1_4072. Alternatively: L-Homoserine + NADP+ <=> L-Aspartate 4-semialdehyde + NADPH + H+ (R01775, EC 1.1.1.3). Catalysed by homoserine dehydrogenase: A2cp1_2310, A2cp1_4072.
(4) L-Homoserine <=> O-Phospho-L-homoserine. ATP + L-Homoserine <=> ADP + O-Phospho-L-homoserine (R01771, EC 2.7.1.39). Catalysed by homoserine kinase type II: A2cp1_3476.
(5) O-Phospho-L-homoserine <=> L-Threonine. O-Phospho-L-homoserine + H2O <=> L-Threonine + Orthophosphate (R01466, EC 4.2.3.1). Catalysed by threonine synthase: A2cp1_2214.

## Trehalose biosynthesis, D-glucose-1P => trehalose (module M00565, complete in this genome)
(1) D-Glucose 1-phosphate <=> ADP-glucose. ATP + D-Glucose 1-phosphate <=> Diphosphate + ADP-glucose (R00948, EC 2.7.7.27). Catalysed by glucose-1-phosphate adenylyltransferase: A2cp1_0118.
(2) ADP-glucose <=> Amylose. ADP-glucose + Amylose <=> ADP + Amylose (R02421, EC 2.4.1.21). Catalysed by starch synthase: A2cp1_0153.
(3) Amylose <=> Starch (R02110, EC 2.4.1.18). Catalysed by 1,4-alpha-glucan branching enzyme: A2cp1_1204.
(4) Starch <=> Maltodextrin. Starch + n H2O <=> (n+1) Maltodextrin (R11261, EC 3.2.1.68). Catalysed by isoamylase: A2cp1_1184.
(5) Maltodextrin <=> 1-alpha-D-[(1->4)-alpha-D-Glucosyl](n-1)-alpha-D-glucopyranoside (R01824, EC 5.4.99.15). Catalysed by (1->4)-alpha-D-glucan 1-alpha-D-glucosylmutase: A2cp1_0315.
(6) 1-alpha-D-[(1->4)-alpha-D-Glucosyl](n-1)-alpha-D-glucopyranoside <=> alpha,alpha-Trehalose. 1-alpha-D-[(1->4)-alpha-D-Glucosyl](n-1)-alpha-D-glucopyranoside + H2O <=> alpha,alpha-Trehalose + Maltodextrin (R11256, EC 3.2.1.141). Catalysed by maltooligosyltrehalose trehalohydrolase: A2cp1_3816.

## Guanine ribonucleotide biosynthesis, IMP => GDP,GTP (module M00050, complete in this genome)
(1) IMP <=> Xanthosine 5'-phosphate. IMP + NAD+ + H2O <=> Xanthosine 5'-phosphate + NADH + H+ (R01130, EC 1.1.1.205). Catalysed by IMP dehydrogenase: A2cp1_1615.
(2) Xanthosine 5'-phosphate <=> GMP. ATP + Xanthosine 5'-phosphate + Ammonia <=> AMP + Diphosphate + GMP (R01230, EC 6.3.5.2). Catalysed by GMP synthase (glutamine-hydrolysing): A2cp1_1616. Alternatively: ATP + Xanthosine 5'-phosphate + L-Glutamine + H2O <=> AMP + Diphosphate + GMP + L-Glutamate (R01231, EC 6.3.5.2). Catalysed by GMP synthase (glutamine-hydrolysing): A2cp1_1616.
(3) GMP <=> GDP. ATP + GMP <=> ADP + GDP (R00332, EC 2.7.4.8). Catalysed by guanylate kinase: A2cp1_2787.
(4) GDP <=> GTP. ATP + GDP <=> ADP + GTP (R00330, EC 2.7.4.6). Catalysed by nucleoside-diphosphate kinase: A2cp1_2319.

## Pyrimidine ribonucleotide biosynthesis, UMP => UDP/UTP,CDP/CTP (module M00052, complete in this genome)
(1) UMP <=> UDP. ATP + UMP <=> ADP + UDP (R00158, EC 2.7.4.22). Catalysed by uridylate kinase: A2cp1_0302.
(2) UDP <=> UTP. ATP + UDP <=> ADP + UTP (R00156, EC 2.7.4.6). Catalysed by nucleoside-diphosphate kinase: A2cp1_2319.
(3) UTP <=> CTP. ATP + UTP + Ammonia <=> ADP + Orthophosphate + CTP (R00571, EC 6.3.4.2). Catalysed by CTP synthase: A2cp1_4327. Alternatively: ATP + UTP + L-Glutamine + H2O <=> ADP + Orthophosphate + CTP + L-Glutamate (R00573, EC 6.3.4.2). Catalysed by CTP synthase: A2cp1_4327.
(4) CTP <=> CDP. ATP + CDP <=> ADP + CTP (R00570, EC 2.7.4.6). Catalysed by nucleoside-diphosphate kinase: A2cp1_2319.

## Pantothenate biosynthesis, valine/L-aspartate => pantothenate (module M00119, complete in this genome)
(1) L-Valine <=> 3-Methyl-2-oxobutanoic acid. Reaction R01214 (A2cp1_1179, A2cp1_2839, A2cp1_3577), as in step 5 of module M00019.
(2) 3-Methyl-2-oxobutanoic acid <=> 2-Dehydropantoate. 5,10-Methylenetetrahydrofolate + 3-Methyl-2-oxobutanoic acid + H2O <=> Tetrahydrofolate + 2-Dehydropantoate (R01226, EC 2.1.2.11). Catalysed by 3-methyl-2-oxobutanoate hydroxymethyltransferase: A2cp1_3823.
(3) 2-Dehydropantoate <=> (R)-Pantoate. (R)-Pantoate + NADP+ <=> 2-Dehydropantoate + NADPH + H+ (R02472, EC 1.1.1.169). Catalysed by 2-dehydropantoate 2-reductase: A2cp1_1681, A2cp1_1790.
(4) New starting compound: L-Aspartate <=> beta-Alanine. L-Aspartate <=> beta-Alanine + CO2 (R00489, EC 4.1.1.11). Catalysed by aspartate 1-decarboxylase: A2cp1_4194.
(5) (R)-Pantoate + beta-Alanine <=> Pantothenate. ATP + (R)-Pantoate + beta-Alanine <=> AMP + Diphosphate + Pantothenate (R02473, EC 6.3.2.1). Catalysed by pantoate--beta-alanine ligase: A2cp1_3822.

## Coenzyme A biosynthesis, pantothenate => CoA (module M00120, complete in this genome)
(1) Pantothenate <=> D-4'-Phosphopantothenate. ATP + Pantothenate <=> ADP + D-4'-Phosphopantothenate (R03018, EC 2.7.1.33). Catalysed by type III pantothenate kinase: A2cp1_1572.
(2) D-4'-Phosphopantothenate <=> (R)-4'-Phosphopantothenoyl-L-cysteine. CTP + D-4'-Phosphopantothenate + L-Cysteine <=> CMP + Diphosphate + (R)-4'-Phosphopantothenoyl-L-cysteine (R04231, EC 6.3.2.5). Catalysed by phosphopantothenoylcysteine decarboxylase / phosphopantothenate---cysteine ligase: A2cp1_1587.
(3) (R)-4'-Phosphopantothenoyl-L-cysteine <=> Pantetheine 4'-phosphate. (R)-4'-Phosphopantothenoyl-L-cysteine <=> Pantetheine 4'-phosphate + CO2 (R03269, EC 4.1.1.36). Catalysed by phosphopantothenoylcysteine decarboxylase / phosphopantothenate---cysteine ligase: A2cp1_1587.
(4) Pantetheine 4'-phosphate <=> Dephospho-CoA. ATP + Pantetheine 4'-phosphate <=> Diphosphate + Dephospho-CoA (R03035, EC 2.7.7.3). Catalysed by pantetheine-phosphate adenylyltransferase: A2cp1_2205.
(5) Dephospho-CoA <=> CoA. ATP + Dephospho-CoA <=> ADP + CoA (R00130, EC 2.7.1.24). Catalysed by dephospho-CoA kinase: A2cp1_2870.

## Biotin biosynthesis, pimeloyl-ACP/CoA => biotin (module M00123, complete in this genome)
(1) Pimeloyl-[acyl-carrier protein] <=> 8-Amino-7-oxononanoate. Pimeloyl-[acyl-carrier protein] + L-Alanine <=> 8-Amino-7-oxononanoate + Acyl-carrier protein + CO2 (R10124, EC 2.3.1.47). Catalysed by 8-amino-7-oxononanoate synthase: A2cp1_3602.
(2) New starting compound: Pimeloyl-CoA <=> 8-Amino-7-oxononanoate. Pimeloyl-CoA + L-Alanine <=> 8-Amino-7-oxononanoate + CoA + CO2 (R03210, EC 2.3.1.47). Catalysed by 8-amino-7-oxononanoate synthase: A2cp1_3602.
(3) 8-Amino-7-oxononanoate <=> 7,8-Diaminononanoate. S-Adenosyl-L-methionine + 8-Amino-7-oxononanoate <=> S-Adenosyl-4-methylthio-2-oxobutanoate + 7,8-Diaminononanoate (R03231, EC 2.6.1.62). Catalysed by adenosylmethionine---8-amino-7-oxononanoate aminotransferase: A2cp1_0087.
(4) 7,8-Diaminononanoate <=> Dethiobiotin. ATP + 7,8-Diaminononanoate + CO2 <=> ADP + Orthophosphate + Dethiobiotin (R03182, EC 6.3.3.3). Catalysed by dethiobiotin synthetase: A2cp1_0088.
(5) Dethiobiotin <=> Biotin. Dethiobiotin + Sulfur donor + 2 S-Adenosyl-L-methionine + 2 e- + 2 H+ <=> Biotin + 2 L-Methionine + 2 5'-Deoxyadenosine (R01078, EC 2.8.1.6). Catalysed by biotin synthase: A2cp1_3603.

## Glycogen biosynthesis, glucose-1P => glycogen/starch (module M00854, complete in this genome)
(1) D-Glucose 1-phosphate <=> UDP-glucose. UTP + D-Glucose 1-phosphate <=> Diphosphate + UDP-glucose (R00289, EC 2.7.7.9). Catalysed by UTP--glucose-1-phosphate uridylyltransferase: A2cp1_3621.
(2) UDP-glucose <=> Amylose. UDP-glucose + Amylose <=> UDP + Amylose (R00292, EC 2.4.1.11). Catalysed by glycogen synthase: A2cp1_1192.
(3) From the substrate of step 1: D-Glucose 1-phosphate <=> ADP-glucose. Reaction R00948 (A2cp1_0118), as in step 1 of module M00565.
(4) ADP-glucose <=> Amylose. Reaction R02421 (A2cp1_0153), as in step 2 of module M00565.
(5) Amylose <=> Starch. Reaction R02110 (A2cp1_1204), as in step 3 of module M00565.

## Molybdenum cofactor biosynthesis, GTP => molybdenum cofactor (module M00880, complete in this genome)
(1) GTP <=> (8S)-3',8-Cyclo-7,8-dihydroguanosine 5'-triphosphate. GTP + S-Adenosyl-L-methionine + Reduced acceptor <=> (8S)-3',8-Cyclo-7,8-dihydroguanosine 5'-triphosphate + 5'-Deoxyadenosine + L-Methionine + Acceptor (R09394, EC 4.1.99.22). Catalysed by GTP 3',8-cyclase: A2cp1_0873, A2cp1_2100, A2cp1_2630.
(2) (8S)-3',8-Cyclo-7,8-dihydroguanosine 5'-triphosphate <=> Precursor Z. (8S)-3',8-Cyclo-7,8-dihydroguanosine 5'-triphosphate + H2O <=> Precursor Z + Diphosphate (R11372, EC 4.6.1.17). Catalysed by cyclic pyranopterin monophosphate synthase: A2cp1_4095.
(3) Precursor Z <=> Molybdopterin. Precursor Z + 2 Thiocarboxy-[sulfur-carrier protein] <=> Molybdopterin + 2 Sulfur-carrier protein (R09395, EC 2.8.1.12). Catalysed by MoaE-MoaD fusion protein: A2cp1_1248.
(4) Molybdopterin <=> Adenylated molybdopterin. ATP + Molybdopterin <=> Diphosphate + Adenylated molybdopterin (R09726, EC 2.7.7.75). Catalysed by molybdopterin adenylyltransferase: A2cp1_1391.
(5) Adenylated molybdopterin <=> Molybdoenzyme molybdenum cofactor. Adenylated molybdopterin + Molybdate <=> Molybdoenzyme molybdenum cofactor + AMP + H2O (R09735, EC 2.10.1.1). Catalysed by molybdopterin molybdotransferase: A2cp1_1524, A2cp1_2621.

## Adenine ribonucleotide biosynthesis, IMP => ADP,ATP (module M00049, complete in this genome)
(1) IMP <=> N6-(1,2-Dicarboxyethyl)-AMP. GTP + IMP + L-Aspartate <=> GDP + Orthophosphate + N6-(1,2-Dicarboxyethyl)-AMP (R01135, EC 6.3.4.4). Catalysed by adenylosuccinate synthase: A2cp1_2691.
(2) N6-(1,2-Dicarboxyethyl)-AMP <=> AMP. N6-(1,2-Dicarboxyethyl)-AMP <=> Fumarate + AMP (R01083, EC 4.3.2.2). Catalysed by adenylosuccinate lyase: A2cp1_1237.
(3) AMP <=> ADP. ATP + AMP <=> 2 ADP (R00127, EC 2.7.4.3). Catalysed by adenylate kinase: A2cp1_2039.
(4) ADP <=> ATP. ATP + NDP <=> ADP + Nucleoside triphosphate (R00331, EC 2.7.4.6). Catalysed by nucleoside-diphosphate kinase: A2cp1_2319.

## CMP-KDO biosynthesis, ribulose-5P => CMP-KDO (module M00063, complete in this genome)
(1) D-Ribulose 5-phosphate <=> D-Arabinose 5-phosphate. D-Arabinose 5-phosphate <=> D-Ribulose 5-phosphate (R01530, EC 5.3.1.13). Catalysed by arabinose-5-phosphate isomerase: A2cp1_4212.
(2) D-Arabinose 5-phosphate <=> 3-Deoxy-D-manno-octulosonate 8-phosphate. 3-Deoxy-D-manno-octulosonate 8-phosphate + Orthophosphate <=> Phosphoenolpyruvate + D-Arabinose 5-phosphate + H2O (R03254, EC 2.5.1.55). Catalysed by 2-dehydro-3-deoxyphosphooctonate aldolase (KDO 8-P synthase): A2cp1_4326.
(3) 3-Deoxy-D-manno-octulosonate 8-phosphate <=> 3-Deoxy-D-manno-octulosonate. 3-Deoxy-D-manno-octulosonate 8-phosphate + H2O <=> 3-Deoxy-D-manno-octulosonate + Orthophosphate (R03350, EC 3.1.3.45). Catalysed by 3-deoxy-D-manno-octulosonate 8-phosphate phosphatase (KDO 8-P phosphatase): A2cp1_4325.
(4) 3-Deoxy-D-manno-octulosonate <=> CMP-3-deoxy-D-manno-octulosonate. CTP + 3-Deoxy-D-manno-octulosonate <=> Diphosphate + CMP-3-deoxy-D-manno-octulosonate (R03351, EC 2.7.7.38). Catalysed by 3-deoxy-manno-octulosonate cytidylyltransferase (CMP-KDO synthetase): A2cp1_4328.

## Assimilatory sulfate reduction, sulfate => H2S (module M00176, complete in this genome)
(1) Sulfate <=> Adenylyl sulfate. ATP + Sulfate <=> Diphosphate + Adenylyl sulfate (R00529, EC 2.7.7.4). Catalysed by sulfate adenylyltransferase subunit 1: A2cp1_2201; sulfate adenylyltransferase subunit 2: A2cp1_2202.
(2) Adenylyl sulfate <=> 3'-Phosphoadenylyl sulfate. ATP + Adenylyl sulfate <=> ADP + 3'-Phosphoadenylyl sulfate (R00509, EC 2.7.1.25). Catalysed by adenylylsulfate kinase: A2cp1_0823, A2cp1_2414.
(3) 3'-Phosphoadenylyl sulfate <=> Sulfite. Thioredoxin + 3'-Phosphoadenylyl sulfate <=> Thioredoxin disulfide + Sulfite + Adenosine 3',5'-bisphosphate (R02021, EC 1.8.4.8). Catalysed by phosphoadenosine phosphosulfate reductase: A2cp1_2200.
(4) Sulfite <=> Hydrogen sulfide. Hydrogen sulfide + 6 Oxidized ferredoxin + 3 H2O <=> Sulfite + 6 Reduced ferredoxin + 6 H+ (R00859, EC 1.8.7.1). Catalysed by sulfite reductase (ferredoxin): A2cp1_3346.

## Glycine cleavage system (module M00621, complete in this genome)
(1) Glycine + Lipoylprotein <=> [Protein]-S8-aminomethyldihydrolipoyllysine + CO2 (R03425, EC 1.4.4.2). Catalysed by glycine cleavage system P protein (glycine dehydrogenase) subunit 1: A2cp1_2716; glycine cleavage system P protein (glycine dehydrogenase) subunit 2: A2cp1_2717.
(2) [Protein]-S8-aminomethyldihydrolipoyllysine + Tetrahydrofolate <=> Dihydrolipoylprotein + 5,10-Methylenetetrahydrofolate + Ammonia (R04125, EC 2.1.2.10). Catalysed by glycine cleavage system T protein (aminomethyltransferase): A2cp1_2714.
(3) Dihydrolipoylprotein <=> Lipoylprotein. Dihydrolipoylprotein + NAD+ <=> Lipoylprotein + NADH + H+ (R03815, EC 1.8.1.4). Catalysed by dihydrolipoyl dehydrogenase: A2cp1_2108.
(4) From the substrate of step 2: Glycine + Tetrahydrofolate <=> Ammonia + 5,10-Methylenetetrahydrofolate. Glycine + Tetrahydrofolate + NAD+ <=> 5,10-Methylenetetrahydrofolate + Ammonia + CO2 + NADH + H+ (R01221, EC 1.4.1.27). Catalysed by glycine cleavage system P protein (glycine dehydrogenase) subunit 1: A2cp1_2716; glycine cleavage system P protein (glycine dehydrogenase) subunit 2: A2cp1_2717; dihydrolipoyl dehydrogenase: A2cp1_2108; glycine cleavage system T protein (aminomethyltransferase): A2cp1_2714; glycine cleavage system H protein: A2cp1_1642, A2cp1_1958, A2cp1_1960, A2cp1_2715, A2cp1_4273.

## Dissimilatory nitrate reduction, nitrate => ammonia (module M00530, complete in this genome)
(1) Nitrate <=> Nitrite. Nitrite + Acceptor + H2O <=> Nitrate + Reduced acceptor (R00798, EC 1.7.99.-). Catalysed by nitrate reductase / nitrite oxidoreductase, alpha subunit: A2cp1_1779; nitrate reductase / nitrite oxidoreductase, beta subunit: A2cp1_1778; nitrate reductase gamma subunit: A2cp1_1776; nitrate reductase (cytochrome): A2cp1_0961. Alternatively: Nitrate + Hydroquinone <=> Nitrite + Quinone + H2O (R09497, EC 1.7.5.1). Catalysed by nitrate reductase / nitrite oxidoreductase, alpha subunit: A2cp1_1779; nitrate reductase / nitrite oxidoreductase, beta subunit: A2cp1_1778; nitrate reductase gamma subunit: A2cp1_1776. Alternatively: 2 Ferrocytochrome + Nitrate <=> 2 Ferricytochrome + Nitrite + H2O (R03071, EC 1.9.6.1). Catalysed by nitrate reductase (cytochrome): A2cp1_0961.
(2) Nitrite <=> Ammonia. Ammonia + 2 H2O + 6 Ferricytochrome c <=> Nitrite + 6 Ferrocytochrome c + 6 H+ (R05712, EC 1.7.2.2). Catalysed by nitrite reductase (cytochrome c-552): Nitrite reductase (cytochrome (A2cp1_0963), Nitrite reductase (cytochrome (A2cp1_3092); cytochrome c nitrite reductase small subunit: A2cp1_0964, A2cp1_3093.

## Leucine biosynthesis, 2-oxoisovalerate => 2-oxoisocaproate (module M00432, complete in this genome)
(1) 3-Methyl-2-oxobutanoic acid + Acetyl-CoA <=> alpha-Isopropylmalate. alpha-Isopropylmalate + CoA <=> Acetyl-CoA + 3-Methyl-2-oxobutanoic acid + H2O (R01213, EC 2.3.3.13). Catalysed by 2-isopropylmalate synthase: A2cp1_1885, A2cp1_1982, A2cp1_3236.
(2) alpha-Isopropylmalate => (2R,3S)-3-Isopropylmalate. alpha-Isopropylmalate <=> 2-Isopropylmaleate + H2O (R03968, EC 4.2.1.33). Catalysed by 3-isopropylmalate/(R)-2-methylmalate dehydratase large subunit: A2cp1_1983; 3-isopropylmalate/(R)-2-methylmalate dehydratase small subunit: A2cp1_1984. Then: (2R,3S)-3-Isopropylmalate <=> 2-Isopropylmaleate + H2O (R04001, EC 4.2.1.33). Catalysed by 3-isopropylmalate/(R)-2-methylmalate dehydratase large subunit: A2cp1_1983; 3-isopropylmalate/(R)-2-methylmalate dehydratase small subunit: A2cp1_1984.
(3) (2R,3S)-3-Isopropylmalate <=> 4-Methyl-2-oxopentanoate. (2R,3S)-3-Isopropylmalate + NAD+ <=> (2S)-2-Isopropyl-3-oxosuccinate + NADH + H+ (R04426, EC 1.1.1.85). Catalysed by 3-isopropylmalate dehydrogenase: A2cp1_1886. Then: 4-Methyl-2-oxopentanoate + CO2 <=> (2S)-2-Isopropyl-3-oxosuccinate (R01652). Non-enzymatic.

## Fatty acid biosynthesis, initiation (module M00082, complete in this genome)
(1) Acetyl-CoA <=> Malonyl-CoA. ATP + Acetyl-CoA + HCO3- <=> ADP + Orthophosphate + Malonyl-CoA (R00742, EC 6.4.1.2). Catalysed by acetyl-CoA carboxylase, biotin carboxylase subunit: A2cp1_0279, A2cp1_0684; acetyl-CoA carboxylase carboxyl transferase subunit alpha: A2cp1_2441; acetyl-CoA carboxylase carboxyl transferase subunit beta: A2cp1_2699; acetyl-CoA carboxylase biotin carboxyl carrier protein: A2cp1_0683, A2cp1_3884.
(2) Malonyl-CoA <=> Malonyl-[acyl-carrier protein]. Malonyl-CoA + Acyl-carrier protein <=> CoA + Malonyl-[acyl-carrier protein] (R01626, EC 2.3.1.39). Catalysed by [acyl-carrier-protein] S-malonyltransferase: A2cp1_2933.
(3) From the substrate of step 1: Acetyl-CoA <=> Acetyl-[acyl-carrier protein]. Reaction R01624. No gene is listed for this step.
(4) Acetyl-[acyl-carrier protein] + Malonyl-[acyl-carrier protein] <=> Acetoacetyl-[acp]. Reaction R04355 (A2cp1_2930), as in step 1 of module M00083.
  Alternative to steps 3-4: Acetyl-CoA + Malonyl-[acyl-carrier protein] <=> Acetoacetyl-[acp]. Acetyl-CoA + Malonyl-[acyl-carrier protein] <=> Acetoacetyl-[acp] + CoA + CO2 (R10707, EC 2.3.1.180). Catalysed by 3-oxoacyl-[acyl-carrier-protein] synthase III: A2cp1_0005, A2cp1_2934.

## Pyruvate oxidation, pyruvate => acetyl-CoA (module M00307, complete in this genome)
(1) Pyruvate + Thiamin diphosphate => 2-(alpha-Hydroxyethyl)thiamine diphosphate. Pyruvate + Thiamin diphosphate <=> 2-(alpha-Hydroxyethyl)thiamine diphosphate + CO2 (R00014, EC 1.2.4.1, 2.2.1.6). Catalysed by pyruvate dehydrogenase E1 component subunit alpha: A2cp1_1517, A2cp1_2103; pyruvate dehydrogenase E1 component subunit beta: A2cp1_2104; pyruvate dehydrogenase E1 component: A2cp1_1827; acetolactate synthase I/II/III large subunit: A2cp1_1985; acetolactate synthase I/III small subunit: A2cp1_1986.
(2) 2-(alpha-Hydroxyethyl)thiamine diphosphate + Enzyme N6-(lipoyl)lysine <=> [Dihydrolipoyllysine-residue acetyltransferase] S-acetyldihydrolipoyllysine + Thiamin diphosphate (R03270, EC 1.2.4.1). Catalysed by pyruvate dehydrogenase E1 component subunit alpha: A2cp1_1517, A2cp1_2103; pyruvate dehydrogenase E1 component subunit beta: A2cp1_2104; pyruvate dehydrogenase E1 component: A2cp1_1827.
(3) [Dihydrolipoyllysine-residue acetyltransferase] S-acetyldihydrolipoyllysine => Acetyl-CoA + Enzyme N6-(dihydrolipoyl)lysine. Acetyl-CoA + Enzyme N6-(dihydrolipoyl)lysine <=> CoA + [Dihydrolipoyllysine-residue acetyltransferase] S-acetyldihydrolipoyllysine (R02569, EC 2.3.1.12). Catalysed by pyruvate dehydrogenase E2 component (dihydrolipoyllysine-residue acetyltransferase): A2cp1_1826, A2cp1_2105.
  Alternative to steps 1-3: Pyruvate <=> Acetyl-CoA. Pyruvate + CoA + NAD+ <=> Acetyl-CoA + CO2 + NADH + H+ (R00209, EC 1.2.1.104). Catalysed by pyruvate dehydrogenase E1 component subunit alpha: A2cp1_1517, A2cp1_2103; pyruvate dehydrogenase E1 component subunit beta: A2cp1_2104; pyruvate dehydrogenase E1 component: A2cp1_1827; dihydrolipoyl dehydrogenase: A2cp1_2108; pyruvate dehydrogenase E2 component (dihydrolipoyllysine-residue acetyltransferase): A2cp1_1826, A2cp1_2105. Alternatively: 2 Reduced ferredoxin + Acetyl-CoA + CO2 + 2 H+ <=> 2 Oxidized ferredoxin + Pyruvate + CoA (R01196, EC 1.2.7.1, 1.2.7.11). Catalysed by 2-oxoglutarate/2-oxoacid ferredoxin oxidoreductase subunit alpha: A2cp1_2001, A2cp1_2004, A2cp1_3213; 2-oxoglutarate/2-oxoacid ferredoxin oxidoreductase subunit beta: A2cp1_2002, A2cp1_2005, A2cp1_3212; pyruvate-ferredoxin/flavodoxin oxidoreductase: A2cp1_0241. Alternatively: Pyruvate + CoA + Oxidized flavodoxin <=> Acetyl-CoA + CO2 + Reduced flavodoxin (R10866, EC 1.2.8.1). Catalysed by pyruvate-ferredoxin/flavodoxin oxidoreductase: A2cp1_0241.
(4) Enzyme N6-(dihydrolipoyl)lysine <=> Enzyme N6-(lipoyl)lysine. Reaction R07618 (A2cp1_2108), as in step 6 of module M00009.

## dTDP-L-Rha biosynthesis, Glc-1P => dTDP-L-Rha (module M00793, complete in this genome)
(1) D-Glucose 1-phosphate <=> dTDP-glucose. dTTP + D-Glucose 1-phosphate <=> Diphosphate + dTDP-glucose (R02328, EC 2.7.7.24). Catalysed by glucose-1-phosphate thymidylyltransferase: A2cp1_4445.
(2) dTDP-glucose <=> dTDP-4-oxo-6-deoxy-D-glucose. dTDP-glucose <=> dTDP-4-oxo-6-deoxy-D-glucose + H2O (R06513, EC 4.2.1.46). Catalysed by dTDP-glucose 4,6-dehydratase: A2cp1_2009, A2cp1_4443.
(3) dTDP-4-oxo-6-deoxy-D-glucose <=> dTDP-4-dehydro-beta-L-rhamnose (R06514, EC 5.1.3.13). Catalysed by dTDP-4-dehydrorhamnose 3,5-epimerase: A2cp1_4444.
(4) dTDP-4-dehydro-beta-L-rhamnose <=> dTDP-L-rhamnose. dTDP-L-rhamnose + NADP+ <=> dTDP-4-dehydro-beta-L-rhamnose + NADPH + H+ (R02777, EC 1.1.1.133). Catalysed by dTDP-4-dehydrorhamnose reductase: A2cp1_4446.

## Lipoic acid biosynthesis, plants and bacteria, octanoyl-ACP => dihydrolipoyl-E2/H (module M00881, complete in this genome)
(1) Octanoyl-[acp] <=> [Lipoyl-carrier protein E2]-N6-octanoyl-L-lysine. Octanoyl-[acp] + Lipoyl-carrier protein E2 <=> [Lipoyl-carrier protein E2]-N6-octanoyl-L-lysine + Acyl-carrier protein (R12427, EC 2.3.1.181). Catalysed by lipoyl(octanoyl) transferase: A2cp1_2109.
